Cholesterol metabolism in Salmonella enterica subsp enterica serovar Dublin str 3246
Subsystem of AGORA2 Salmonella enterica subsp enterica serovar Dublin str 3246, a genome-scale metabolic model of Salmonella enterica subsp enterica serovar Dublin str 3246, version 2.01. It holds 4 reactions and 3 genes.

- Dimethylallyl diphosphate + Isopentenyl diphosphate => Geranyl diphosphate + Diphosphate in the cytosol. Dimethylallyltranstransferase (EC 2.5.1.1), encoded by SD3246_RS23285 and unknown gene and SD3246_RS09800 and unknown gene. Rhea 22411; KEGG R01658; MetaNetX MNXR97512.
- Geranyl diphosphate + Isopentenyl diphosphate => Farnesyl diphosphate + Diphosphate in the cytosol. Geranyltranstransferase (EC 2.5.1.10), encoded by unknown genes and SD3246_RS09800 and SD3246_RS23285. Rhea 19364; KEGG R02003; MetaNetX MNXR99634.
- Farnesyl diphosphate + Isopentenyl diphosphate => 2-trans,6-trans,10-trans-geranylgeranyl diphosphate(3-) + Diphosphate in the cytosol. Farnesyltranstransferase (EC 2.5.1.29), encoded by SD3246_RS23285. MetaNetX MNXR55435.
- Farnesyl diphosphate + Isopentenyl diphosphate => Diphosphate + trans,trans,cis-Geranylgeranyl diphosphate in the cytosol. Farnesyltranstransferase (Trans, Trans, Cis-Geranylgeranyl Diphosphate-Generating) (EC 2.5.1.-), encoded by SD3246_RS08890. MetaNetX MNXR99666.